One subsystem of MYb121 (Mvgnu/glyclact), a genome-scale metabolic model of an organism or community that the file does not name: 97 reactions and 96 genes.
The model file names no subsystems; reactions are grouped by the subsystem or pathway that their identifiers have in BiGG, VMH, KEGG or MetaCyc, so a group may be only a fragment of its pathway.

reaction | equation | compartment | EC | gene rule | PMID
Arsenate reductase | Arsenate + 2 Reduced glutathione + 2 H+ => Arsenite + Oxidized glutathione + H2O | cytosol | 1.20.4.1 | IDEJOOOH_00658 | -
Calcium (Ca+2) transport out via proton antiport (periplasm) | Calcium [cytosol] + H+ [periplasm] => Calcium [periplasm] + H+ [cytosol] | several | - | IDEJOOOH_00470 | -
Calcium / sodium antiporter (1:1) | Calcium [cytosol] + Sodium [periplasm] <=> Calcium [periplasm] + Sodium [cytosol] | several | - | IDEJOOOH_04177 | -
Cuprous Oxidase (Cu+1) | 4 Cu+ + 4 H+ + O2 => 4 Copper + 2 H2O | periplasm | 1.16.3 | IDEJOOOH_03536 | -
Copper transport in via permease (no H+) | Copper [periplasm] => Copper [cytosol] | several | - | IDEJOOOH_02487 | -
Copper (Cu+2) ABC transporter (periplasm) | ATP [cytosol] + Copper [cytosol] + H2O [cytosol] => ADP [cytosol] + Copper [periplasm] + H+ [cytosol] + Phosphate [cytosol] | several | 3.6.3.4 | IDEJOOOH_02734 | -
23dhbsz3  Fe III import | 2-3-dihydroxybenzoylserine trimer-Fe-III [extracellular space] + H+ [periplasm] => 2-3-dihydroxybenzoylserine trimer-Fe-III [periplasm] + H+ [cytosol] | several | - | (IDEJOOOH_01596 and IDEJOOOH_02445 and IDEJOOOH_02446) or (IDEJOOOH_01596 and IDEJOOOH_02445 and IDEJOOOH_02446 and IDEJOOOH_03293) or (IDEJOOOH_01596 and IDEJOOOH_02445 and IDEJOOOH_02446 and IDEJOOOH_04192) | -
23dhbsz3 Fe III transport via ABC system periplasm | ATP [cytosol] + 2-3-dihydroxybenzoylserine trimer-Fe-III [periplasm] + H2O [cytosol] => ADP [cytosol] + 2-3-dihydroxybenzoylserine trimer-Fe-III [cytosol] + H+ [cytosol] + Phosphate [cytosol] | several | - | IDEJOOOH_04190 | -
Fe(III)-(2,3-dihydroxybenzoylserine)3 reductase via NADPH | 2 2-3-dihydroxybenzoylserine trimer-Fe-III + NADPH => 2 2-3-dihydroxybenzoylserine trimer + 2 Fe2+ + 3 H+ + NADP+ | cytosol | - | IDEJOOOH_00044 | -
23DHBS polymer hydrolase | 2-3-dihydroxybenzoylserine trimer + H2O => 2-3-dihydroxybenzoylserine dimer + 2,3-dihydroxybenzoylserine + H+ | cytosol | - | IDEJOOOH_04191 | -
23DHBS polymer hydrolase | 2-3-dihydroxybenzoylserine dimer + H2O => 2 2,3-dihydroxybenzoylserine + H+ | cytosol | - | IDEJOOOH_04191 | -
Iron (Fe+2) transport out via proton antiport (periplasm) | Fe2+ [cytosol] + H+ [periplasm] => Fe2+ [periplasm] + H+ [cytosol] | several | - | IDEJOOOH_04334 | -
Iron (II) transport via ABC system (periplasm) | ATP [cytosol] + Fe2+ [periplasm] + H2O [cytosol] => ADP [cytosol] + Fe2+ [cytosol] + H+ [cytosol] + Phosphate [cytosol] | several | - | IDEJOOOH_00485 or IDEJOOOH_01303 or IDEJOOOH_02685 | -
Ferroxidase | 4 Fe2+ + 4 H+ + O2 => 4 Iron (Fe3+) + 2 H2O | cytosol | 1.16.3.1 | IDEJOOOH_00879 | -
Iron (II) transport in via proton symport (periplasm) | Fe2+ [periplasm] + H+ [periplasm] => Fe2+ [cytosol] + H+ [cytosol] | several | - | IDEJOOOH_03094 | -
Iron (+2) transport in via permease (no H+) | Fe2+ [periplasm] => Fe2+ [cytosol] | several | - | IDEJOOOH_02487 | -
Ferroxidase | 4 Fe2+ + 4 H+ + O2 => 4 Iron (Fe3+) + 2 H2O | periplasm | 1.16.3.1 | IDEJOOOH_02613 or IDEJOOOH_03536 | -
Iron (III) transport via ABC system (periplasm to cytoplasm) | ATP [cytosol] + Iron (Fe3+) [periplasm] + H2O [cytosol] => ADP [cytosol] + Iron (Fe3+) [cytosol] + H+ [cytosol] + Phosphate [cytosol] | several | 3.6.3.30 | IDEJOOOH_00093 or (IDEJOOOH_00093 and IDEJOOOH_02749) or (IDEJOOOH_02355 and IDEJOOOH_02748) or (IDEJOOOH_02748 and IDEJOOOH_02750) | -
Fe3dhbzs3 Fe III reduction and offloading | FADH2 + 2 2-3-dihydroxybenzoylserine trimer-Fe-III => 2 2-3-dihydroxybenzoylserine trimer + FAD + 2 Fe2+ + 4 H+ | cytosol | - | IDEJOOOH_04191 | -
Fe3dhbzs3 Fe III reduction and offloading | 2 2-3-dihydroxybenzoylserine trimer-Fe-III + Reduced FMN => 2 2-3-dihydroxybenzoylserine trimer + 2 Fe2+ + FMN C17H19N4O9P + 4 H+ | cytosol | - | IDEJOOOH_04191 | -
Fe3dhbzs3 Fe III reduction and offloading | 2 2-3-dihydroxybenzoylserine trimer-Fe-III + Reduced riboflavin => 2 2-3-dihydroxybenzoylserine trimer + 2 Fe2+ + 4 H+ + Riboflavin C17H20N4O6 | cytosol | - | IDEJOOOH_04191 | -
FMNH2-dependent monooxygenase | Reduced FMN + Isethionic acid + O2 => FMN C17H19N4O9P + Glycolaldehyde + H2O + H+ + Sulfite | cytosol | 1.14.14.5 | IDEJOOOH_00212 or IDEJOOOH_00762 or IDEJOOOH_03090 | -
FMNH2-dependent monooxygenase (methanesulfonate) | Reduced FMN + Methanesulfonate + O2 => Formaldehyde + FMN C17H19N4O9P + H2O + H+ + Sulfite | cytosol | 1.14.14.34, 1.14.14.5 | IDEJOOOH_00762 | -
FMNH2-dependent monooxygenase (ethanesulfonate) | Ethanesulfonate + Reduced FMN + O2 => Acetaldehyde + FMN C17H19N4O9P + H2O + H+ + Sulfite | cytosol | - | IDEJOOOH_00762 | -
FMNH2-dependent monooxygenase (butanesulfonate) | Butanesulfonate + Reduced FMN + O2 => Butanal + FMN C17H19N4O9P + H2O + H+ + Sulfite | cytosol | 1.14.14.5 | IDEJOOOH_00762 | -
FMNH2-dependent monooxygenase (sulfoacetate) | Reduced FMN + O2 + Sulfoacetate => FMN C17H19N4O9P + Glyoxylate + H2O + H+ + Sulfite | cytosol | - | IDEJOOOH_00762 | -
Ferric-dicitrate reductase via nadph | 2 Fe(III)dicitrate + NADPH => 4 Citrate + 2 Fe2+ + H+ + NADP+ | cytosol | - | IDEJOOOH_00044 | -
Iron transport from ferric-dicitrate via ABC system (periplasm) | ATP [cytosol] + Fe(III)dicitrate [periplasm] + H2O [cytosol] => ADP [cytosol] + 2 Citrate [cytosol] + Iron (Fe3+) [cytosol] + H+ [cytosol] + Phosphate [cytosol] | several | - | IDEJOOOH_03556 and IDEJOOOH_03557 and IDEJOOOH_03558 | -
Ferric 2,3-dihydroxybenzoylserine transport via ABC system (periplasm) | ATP [cytosol] + Ferric 2,3-dihydroxybenzoylserine [periplasm] + H2O [cytosol] => ADP [cytosol] + Ferric 2,3-dihydroxybenzoylserine [cytosol] + H+ [cytosol] + Phosphate [cytosol] | several | - | IDEJOOOH_04190 | -
Release of Fe(III) from ferric 2,3-dihydroxybenzoylserine | Ferric 2,3-dihydroxybenzoylserine => 2,3-dihydroxybenzoylserine + Iron (Fe3+) | cytosol | - | - | -
Fe-enterobactin transport via ABC system (periplasm) | ATP [cytosol] + Fe-enterobactin [periplasm] + H2O [cytosol] => ADP [cytosol] + Fe-enterobactin [cytosol] + H+ [cytosol] + Phosphate [cytosol] | several | 3.6.3.34 | IDEJOOOH_04190 | -
Enterochelin Esterase (Fe containing) | Fe-enterobactin + 3 H2O => 3 2,3-dihydroxybenzoylserine + Iron (Fe3+) + 2 H+ | cytosol | - | IDEJOOOH_04191 | -
Enterochelin Esterase (Fe containing) | Fe-enterobactin + H2O + H+ => 2-3-dihydroxybenzoylserine trimer-Fe-III | cytosol | - | IDEJOOOH_04191 | -
Fe-enterobactin reduction (Fe(III)-unloading) | FADH2 + 2 Fe-enterobactin => 2 Enterochelin + FAD + 2 Fe2+ + 2 H+ | cytosol | - | IDEJOOOH_04191 | -
Enterochelin Esterase | Enterochelin + 3 H2O => 3 2,3-dihydroxybenzoylserine + 2 H+ | cytosol | 3.1.1 | IDEJOOOH_04191 | -
Enterobactin hydrolase | Enterochelin + H2O => 2-3-dihydroxybenzoylserine trimer | cytosol | - | IDEJOOOH_04191 | -
Fe-enterobactin reduction (Fe(III)-unloading) | 2 Fe-enterobactin + Reduced FMN => 2 Enterochelin + 2 Fe2+ + FMN C17H19N4O9P + 2 H+ | cytosol | - | IDEJOOOH_04191 | -
Fe-enterobactin reduction (Fe(III)-unloading) | 2 Fe-enterobactin + Reduced riboflavin => 2 Enterochelin + 2 Fe2+ + 2 H+ + Riboflavin C17H20N4O6 | cytosol | - | IDEJOOOH_04191 | -
Fe-enterobactin reduction via nadph | 2 Fe-enterobactin + NADPH => 2 Enterochelin + 2 Fe2+ + H+ + NADP+ | cytosol | - | IDEJOOOH_00044 | -
Enterochelin transport (secretion periplasm) | Enterochelin [periplasm] + H+ [periplasm] => Enterochelin [extracellular space] + H+ [cytosol] | several | - | IDEJOOOH_02480 | -
Ferroxamine transport via ABC system (periplasm) | ATP [cytosol] + Generic ferrioxamine-Fe-III [periplasm] + H2O [cytosol] => ADP [cytosol] + Generic ferrioxamine-Fe-III [cytosol] + H+ [cytosol] + Phosphate [cytosol] | several | - | IDEJOOOH_03556 and IDEJOOOH_03557 and IDEJOOOH_03558 | -
Ferroxamine reductase | FADH2 + 2 Generic ferrioxamine-Fe-III => FAD + 2 Fe2+ + 2 Ferroxamine minus Fe(3) + 2 H+ | cytosol | - | IDEJOOOH_03841 or IDEJOOOH_04394 | -
Ferroxamine (minus Fe3) secretion (to periplasm) | Ferroxamine minus Fe(3) [cytosol] + H+ [periplasm] => Ferroxamine minus Fe(3) [periplasm] + H+ [cytosol] | several | - | - | -
Ferroxamine (minus Fe3) secretion (to extracellular) | Ferroxamine minus Fe(3) [periplasm] + H+ [periplasm] => Ferroxamine minus Fe(3) [extracellular space] + H+ [cytosol] | several | - | - | -
Ferroxamine reductase | 2 Generic ferrioxamine-Fe-III + Reduced FMN => 2 Fe2+ + 2 Ferroxamine minus Fe(3) + FMN C17H19N4O9P + 2 H+ | cytosol | - | IDEJOOOH_03841 or IDEJOOOH_04394 | -
Ferroxamine reductase | 2 Generic ferrioxamine-Fe-III + Reduced riboflavin => 2 Fe2+ + 2 Ferroxamine minus Fe(3) + 2 H+ + Riboflavin C17H20N4O6 | cytosol | - | IDEJOOOH_03841 or IDEJOOOH_04394 | -
Mercury (Hg+2) ABC transporter (periplasm) | ATP [cytosol] + H2O [cytosol] + Mercury charged 2 [cytosol] => ADP [cytosol] + H+ [cytosol] + Mercury charged 2 [periplasm] + Phosphate [cytosol] | several | - | IDEJOOOH_02734 | -
Mercury (Hg+2) transport out via proton antiport (periplasm) | H+ [periplasm] + Mercury charged 2 [cytosol] => H+ [cytosol] + Mercury charged 2 [periplasm] | several | - | IDEJOOOH_04334 | -
Magnesium (+2) transport in via diffusion | Magnesium [periplasm] => Magnesium [cytosol] | several | - | IDEJOOOH_01546 or IDEJOOOH_03700 or IDEJOOOH_04419 | -
Magnesium (Mg+2) ABC transporter (ubtake, periplasm) | ATP [cytosol] + H2O [cytosol] + Magnesium [periplasm] => ADP [cytosol] + H+ [cytosol] + Magnesium [cytosol] + Phosphate [cytosol] | several | 3.6.3.2 | IDEJOOOH_02855 | -
Molybdate transport via ABC system (periplasm) | ATP [cytosol] + H2O [cytosol] + Molybdate [periplasm] => ADP [cytosol] + H+ [cytosol] + Molybdate [cytosol] + Phosphate [cytosol] | several | 3.6.3.29 | IDEJOOOH_00093 or (IDEJOOOH_00985 and IDEJOOOH_00986 and IDEJOOOH_00987) or (IDEJOOOH_03764 and IDEJOOOH_03765 and IDEJOOOH_03766) or (IDEJOOOH_03763 and IDEJOOOH_03764 and IDEJOOOH_03765 and IDEJOOOH_03766) or (IDEJOOOH_03764 and IDEJOOOH_03765 and IDEJOOOH_03766 and IDEJOOOH_04336) | -
Sodium proton antiporter (H:NA is 2) (periplasm) | 2 H+ [periplasm] + Sodium [cytosol] => 2 H+ [cytosol] + Sodium [periplasm] | several | - | IDEJOOOH_03434 | -
Sodium transport out via proton antiport (cytoplasm to periplasm) | H+ [periplasm] + Sodium [cytosol] => H+ [cytosol] + Sodium [periplasm] | several | - | IDEJOOOH_00470 or IDEJOOOH_01712 or IDEJOOOH_04010 | -
Ammonia reversible transport (periplasm) | Ammonium [periplasm] <=> Ammonium [cytosol] | several | - | IDEJOOOH_01311 (can also be spontaneous) | -
Nitric Oxide Synthase (intermediate forming) | L-Arginine + NADPH + O2 => H2O + NADP+ + N-(omega)-Hydroxyarginine | cytosol | - | - | -
N-omega-Hydroxyarginine NADPH oxygen oxidoreductase | NADPH + 2 N-(omega)-Hydroxyarginine + O2 <=> 2 L-Citrulline + 3 H+ + NADP+ + 2 Nitric oxide | cytosol | - | - | -
NO transport (diffusion) | Nitric oxide [periplasm] <=> Nitric oxide [cytosol] | several | - | none (spontaneous) | -
O2 transport via diffusion (periplasm) | O2 [periplasm] <=> O2 [cytosol] | several | - | none (spontaneous) | -
Phosphate reversible transport via symport (periplasm) | H+ [periplasm] + Phosphate [periplasm] => H+ [cytosol] + Phosphate [cytosol] | several | - | IDEJOOOH_00948 or IDEJOOOH_02780 | -
Phosphate export via facillated diffusion (periplasm) | Phosphate [cytosol] => Phosphate [periplasm] | several | - | IDEJOOOH_04006 | -
Phosphate transport via ABC system (uptake, periplasm) | ATP [cytosol] + H2O [cytosol] + Phosphate [periplasm] => ADP [cytosol] + H+ [cytosol] + 2 Phosphate [cytosol] | several | 3.6.3.27 | (IDEJOOOH_01366 and IDEJOOOH_03705 and IDEJOOOH_03706 and IDEJOOOH_03707) or (IDEJOOOH_03040 and IDEJOOOH_03041 and IDEJOOOH_03042 and IDEJOOOH_03043) | -
Salmochelin S4 Fe III transport via ABC system periplasm | ATP [cytosol] + H2O [cytosol] + Salmochelin-S4-Fe-III [periplasm] => ADP [cytosol] + H+ [cytosol] + Phosphate [cytosol] + Salmochelin-S4-Fe-III [cytosol] | several | - | IDEJOOOH_04190 | -
Salmochelin S4 Fe III reduction Fe III unloading | Reduced riboflavin + 2 Salmochelin-S4-Fe-III => 2 Fe2+ + 4 H+ + Riboflavin C17H20N4O6 + 2 Salmochelin-S4 | cytosol | - | - | -
Salmochelin S4 transport secretion periplasm | H+ [periplasm] + Salmochelin-S4 [periplasm] => H+ [cytosol] + Salmochelin-S4 [extracellular space] | several | - | - | -
Selenatenate transport via ABC system (periplasm) | ATP [cytosol] + H2O [cytosol] + Selenate [periplasm] => ADP [cytosol] + H+ [cytosol] + Phosphate [cytosol] + Selenate [cytosol] | several | - | IDEJOOOH_01110 or IDEJOOOH_02967 or (IDEJOOOH_00231 and IDEJOOOH_00763 and IDEJOOOH_00764) or (IDEJOOOH_03763 and IDEJOOOH_03764 and IDEJOOOH_03765 and IDEJOOOH_03766) or (IDEJOOOH_03764 and IDEJOOOH_03765 and IDEJOOOH_03766 and IDEJOOOH_04336) | -
Selenate reductase | Menaquinol 8 + Selenate => H2O + Menaquinone 8 + Selenite | cytosol | - | - | -
Selenate transport via proton symport (periplasm) | 2 H+ [periplasm] + Selenate [periplasm] => 2 H+ [cytosol] + Selenate [cytosol] | several | - | IDEJOOOH_03763 and IDEJOOOH_03764 and IDEJOOOH_03765 and IDEJOOOH_03766 | -
Selenite ABC transporter (periplasm) | ATP [cytosol] + H2O [cytosol] + Selenite [periplasm] => ADP [cytosol] + H+ [cytosol] + Phosphate [cytosol] + Selenite [cytosol] | several | - | (IDEJOOOH_03763 and IDEJOOOH_03764 and IDEJOOOH_03765 and IDEJOOOH_03766) or (IDEJOOOH_03764 and IDEJOOOH_03765 and IDEJOOOH_03766 and IDEJOOOH_04336) | -
Selenite transport via proton symport (periplasm) | H+ [periplasm] + Selenite [periplasm] => H+ [cytosol] + Selenite [cytosol] | several | - | IDEJOOOH_03763 and IDEJOOOH_03764 and IDEJOOOH_03765 and IDEJOOOH_03766 | -
Sulfate transport in via proton symport (periplasm to cytoplasm) | H+ [periplasm] + Sulfate [periplasm] => H+ [cytosol] + Sulfate [cytosol] | several | - | IDEJOOOH_03784 | -
Sulfate transport via ABC system (periplasm) | ATP [cytosol] + H2O [cytosol] + Sulfate [periplasm] => ADP [cytosol] + H+ [cytosol] + Phosphate [cytosol] + Sulfate [cytosol] | several | 3.6.3.25 | IDEJOOOH_00093 or IDEJOOOH_01110 or (IDEJOOOH_00985 and IDEJOOOH_00986 and IDEJOOOH_00987) or (IDEJOOOH_03764 and IDEJOOOH_03765 and IDEJOOOH_03766) or (IDEJOOOH_03763 and IDEJOOOH_03764 and IDEJOOOH_03765 and IDEJOOOH_03766) or (IDEJOOOH_03764 and IDEJOOOH_03765 and IDEJOOOH_03766 and IDEJOOOH_04336) | -
Thiosulfate transport via ABC system (periplasm) | ATP [cytosol] + H2O [cytosol] + Thiosulfate [periplasm] => ADP [cytosol] + H+ [cytosol] + Phosphate [cytosol] + Thiosulfate [cytosol] | several | 3.6.3.25 | IDEJOOOH_00093 or IDEJOOOH_01110 or (IDEJOOOH_03764 and IDEJOOOH_03765 and IDEJOOOH_03766) or (IDEJOOOH_03763 and IDEJOOOH_03764 and IDEJOOOH_03765 and IDEJOOOH_03766) or (IDEJOOOH_03764 and IDEJOOOH_03765 and IDEJOOOH_03766 and IDEJOOOH_04336) | -
Cadmium (Cd+2) ABC transporter (periplasm) | ATP [cytosol] + Cadmium [cytosol] + H2O [cytosol] => ADP [cytosol] + Cadmium [periplasm] + H+ [cytosol] + Phosphate [cytosol] | several | 3.6.3.3, 3.6.3.46 | IDEJOOOH_02734 | -
Cadmium (+2) transport in via permease (no H+) | Cadmium [periplasm] => Cadmium [cytosol] | several | - | IDEJOOOH_02487 | -
Cadmium (Cd+2) transport out via proton antiport (periplasm) | Cadmium [cytosol] + H+ [periplasm] => Cadmium [periplasm] + H+ [cytosol] | several | - | IDEJOOOH_00999 or IDEJOOOH_04334 | -
Chloride transport out via proton antiport (2:1) (periplasm) | 2 Chloride [cytosol] + H+ [periplasm] => 2 Chloride [periplasm] + H+ [cytosol] | several | - | IDEJOOOH_03560 or IDEJOOOH_03905 | -
Chloride ion transport in via diffusion (periplasm) | Chloride [periplasm] => Chloride [cytosol] | several | - | IDEJOOOH_03905 | -
Cobalt (Co+2) ABC transporter (periplasm) | ATP [cytosol] + Co2+ [cytosol] + H2O [cytosol] => ADP [cytosol] + Co2+ [periplasm] + H+ [cytosol] + Phosphate [cytosol] | several | - | IDEJOOOH_02734 | -
Cobalt transport in via permease (no H+) | Co2+ [periplasm] => Co2+ [cytosol] | several | - | IDEJOOOH_01546 or IDEJOOOH_02487 or IDEJOOOH_04419 | -
Cobalt (Co+2) transport out via proton antiport (periplasm) | Co2+ [cytosol] + H+ [periplasm] => Co2+ [periplasm] + H+ [cytosol] | several | - | IDEJOOOH_00999 or IDEJOOOH_04334 | -
Potassium ABC transporter (periplasm) | ATP [cytosol] + H2O [cytosol] + Potassium [periplasm] => ADP [cytosol] + H+ [cytosol] + Potassium [cytosol] + Phosphate [cytosol] | several | 3.6.3.10, 3.6.3.12 | IDEJOOOH_02807 or (IDEJOOOH_02808 and IDEJOOOH_02809 and IDEJOOOH_02810) | -
Potassium transport out via proton antiport (periplasm) | H+ [periplasm] + Potassium [cytosol] => H+ [cytosol] + Potassium [periplasm] | several | - | IDEJOOOH_00470 or IDEJOOOH_01277 or IDEJOOOH_01636 or IDEJOOOH_01712 or IDEJOOOH_02627 | -
Potassium transport in via proton symport (periplasm) | H+ [periplasm] + Potassium [periplasm] => H+ [cytosol] + Potassium [cytosol] | several | - | IDEJOOOH_02581 or IDEJOOOH_03063 or IDEJOOOH_03315 or (IDEJOOOH_01550 and IDEJOOOH_02581) or (IDEJOOOH_02581 and IDEJOOOH_04389) or (IDEJOOOH_01550 and IDEJOOOH_02581 and IDEJOOOH_04389) | -
Manganese (Mn+2) transport out via proton antiport (periplasm) | H+ [periplasm] + Manganese [cytosol] => H+ [cytosol] + Manganese [periplasm] | several | - | IDEJOOOH_00999 or IDEJOOOH_04334 | -
Manganese transport in via permease (no H+) | Manganese [periplasm] => Manganese [cytosol] | several | - | IDEJOOOH_02487 | -
Manganese Mn2 transport via ABC system periplasm | ATP [cytosol] + H2O [cytosol] + Manganese [periplasm] => ADP [cytosol] + H+ [cytosol] + Manganese [cytosol] + Phosphate [cytosol] | several | 3.6.3.35 | IDEJOOOH_01303 | -
Nickle (Ni+2) ABC transporter (periplasm) | ATP [cytosol] + H2O [cytosol] + Nickel [cytosol] => ADP [cytosol] + H+ [cytosol] + Nickel [periplasm] + Phosphate [cytosol] | several | 3.6.3.24 | IDEJOOOH_02734 | -
Nickel (+2) transport in via permease (no H+) | Nickel [periplasm] => Nickel [cytosol] | several | - | IDEJOOOH_01546 or IDEJOOOH_04419 | -
Nickle (Ni+2) transport out via proton antiport (periplasm) | H+ [periplasm] + Nickel [cytosol] => H+ [cytosol] + Nickel [periplasm] | several | - | IDEJOOOH_00999 or IDEJOOOH_04334 | -
Nickel transport via ABC system (uptake, periplasm) | ATP [cytosol] + H2O [cytosol] + Nickel [periplasm] => ADP [cytosol] + H+ [cytosol] + Nickel [cytosol] + Phosphate [cytosol] | several | 3.6.3.24 | IDEJOOOH_02855 or IDEJOOOH_03469 or (IDEJOOOH_00515 and IDEJOOOH_03774) or (IDEJOOOH_00198 and IDEJOOOH_00238 and IDEJOOOH_00514) or (IDEJOOOH_00198 and IDEJOOOH_00514 and IDEJOOOH_01318) or (IDEJOOOH_00238 and IDEJOOOH_00514 and IDEJOOOH_04527) | -
Nitrite transport in via proton symport, reversible (periplasm) | H+ [periplasm] + Nitrite [periplasm] => H+ [cytosol] + Nitrite [cytosol] | several | - | IDEJOOOH_02130 | -
Nitrate transport in via nitrite antiport (periplasm) | Nitrite [cytosol] + Nitrate [periplasm] => Nitrite [periplasm] + Nitrate [cytosol] | several | - | IDEJOOOH_02130 | -
Zinc (Zn+2) ABC transporter, efflux (periplasm) | ATP [cytosol] + H2O [cytosol] + Zinc [cytosol] => ADP [cytosol] + H+ [cytosol] + Phosphate [cytosol] + Zinc [periplasm] | several | 3.6.3.5 | IDEJOOOH_02734 | -
Zinc transport in via permease (no H+) | Zinc [periplasm] => Zinc [cytosol] | several | - | IDEJOOOH_02487 | -
Zinc (Zn+2) transport out via proton antiport (periplasm) | H+ [periplasm] + Zinc [cytosol] => H+ [cytosol] + Zinc [periplasm] | several | - | IDEJOOOH_00999 or IDEJOOOH_04334 | -
Zinc (Zn+2) transport via ABC system (periplasm) | ATP [cytosol] + H2O [cytosol] + Zinc [periplasm] => ADP [cytosol] + H+ [cytosol] + Phosphate [cytosol] + Zinc [cytosol] | several | 3.6.3.5 | IDEJOOOH_00198 or IDEJOOOH_00990 or (IDEJOOOH_01715 and IDEJOOOH_01717) or (IDEJOOOH_01715 and IDEJOOOH_01716 and IDEJOOOH_01717) | -
Boundary reactions, extracellular space, both ways: Selenite.

Subsystem: Inorganic Ion Transport and Metabolism